GCA_009680455.1 (dienerlab/2026_strain_course): 8-amino-7-oxononanoate biosynthesis IV
Organism: an organism or community that the file does not name
58 reactions and 4 genes.

1. Dodecanoyl-[acyl-carrier protein]:malonyl-CoA C-acyltransferase(decarboxylating, oxoacyl- and enoyl-reducing) (rxn05324_c0), EC 1.3.1.9
   H+ + NADH + (2E)-Dodecenoyl-[acp] -> NAD + Dodecanoyl-ACP  (cytosol)
   Genes: WKRD01000006_1_16 or WKRD01000008_1_60

2. (3R)-3-Hydroxybutanoyl-[acyl-carrier-protein] hydro-lyase (rxn05329_c0), EC 4.2.1.59
   (R)-3-Hydroxybutanoyl-[acyl-carrier protein] -> H2O + But-2-enoyl-[acyl-carrier protein]  (cytosol)

3. Butyryl-[acyl-carrier protein]:malonyl-CoA C-acyltransferase(decarboxylating, oxoacyl- and enoyl-reducing) (rxn05322_c0), EC 1.3.1.9
   H+ + NADH + But-2-enoyl-[acyl-carrier protein] -> NAD + Butyryl-ACP  (cytosol)
   Genes: WKRD01000006_1_16 or WKRD01000008_1_60

4. 3-hydroxyacyl-[acyl-carrier-protein] dehydratase (n-C4:0) (rxn07981_c0), EC 4.2.1.59
   (R)-3-Hydroxyacyl-[acyl-carrier protein] <-> H2O + But-2-enoyl-[acyl-carrier protein]  (cytosol)

5. (3R)-3-Hydroxybutanoyl-[acyl-carrier-protein] hydro-lyase (rxn05330_c0), EC 2.3.1.85, 2.3.1.86
   D-3-Hydroxyhexanoyl-[acp] <-> H2O + (2E)-Hexenoyl-[acp]  (cytosol)
   Genes: WKRD01000006_1_18 or WKRD01000008_1_60

6. Hexanoyl-[acyl-carrier protein]:malonyl-CoA C-acyltransferase(decarboxylating, oxoacyl- and enoyl-reducing) (rxn05326_c0), EC 1.3.1.9
   H+ + NADH + (2E)-Hexenoyl-[acp] -> NAD + Hexanoyl-ACP  (cytosol)
   Genes: WKRD01000006_1_16 or WKRD01000008_1_60

7. (3R)-3-Hydroxypalmitoyl-[acyl-carrier-protein] hydro-lyase (rxn05332_c0), EC 2.3.1.85, 2.3.1.86
   R-3-hydroxypalmitoyl-acyl-carrierprotein- <-> H2O + (2E)-Hexadecenoyl-[acp]  (cytosol)
   Genes: WKRD01000006_1_18 or WKRD01000008_1_60

8. Hexadecanoyl-[acyl-carrier protein]:malonyl-CoA C-acyltransferase(decarboxylating, oxoacyl- and enoyl-reducing) (rxn05328_c0), EC 1.3.1.9
   H+ + NADH + (2E)-Hexadecenoyl-[acp] -> NAD + hexadecanoyl-acp  (cytosol)
   Genes: WKRD01000006_1_16 or WKRD01000008_1_60

9. trans hexadecenoyl-[acp] reductase (rxn08392_c0), EC 1.3.1.9
   H+ + NADH + (2E)-Hexadecenoyl-[acp] -> NAD + Palmitoyl-ACP  (cytosol)
   Genes: WKRD01000006_1_16

10. (3R)-3-Hydroxybutanoyl-[acyl-carrier-protein] hydro-lyase (rxn05334_c0), EC 2.3.1.85, 2.3.1.86
   (R)-3-Hydroxyoctanoyl-[acyl-carrier protein] -> H2O + (2E)-Octenoyl-[acp]  (cytosol)
   Genes: WKRD01000006_1_18 or WKRD01000008_1_60

11. Octanoyl-[acyl-carrier protein]:malonyl-CoA C-acyltransferase(decarboxylating, oxoacyl- and enoyl-reducing) (rxn05325_c0), EC 1.3.1.9
   H+ + NADH + (2E)-Octenoyl-[acp] -> NAD + Octanoyl-ACP  (cytosol)
   Genes: WKRD01000006_1_16 or WKRD01000008_1_60

12. (3R)-3-Hydroxypalmitoyl-[acyl-carrier-protein] hydro-lyase (rxn05335_c0), EC 2.3.1.85, 2.3.1.86
   HMA <-> H2O + (2E)-Tetradecenoyl-[acp]  (cytosol)
   Genes: WKRD01000006_1_18 or WKRD01000008_1_60

13. Tetradecanoyl-[acyl-carrier protein]:malonyl-CoA C-acyltransferase(decarboxylating, oxoacyl- and enoyl-reducing) (rxn05323_c0), EC 1.3.1.9
   H+ + NADH + (2E)-Tetradecenoyl-[acp] -> NAD + Myristoyl-ACP  (cytosol)
   Genes: WKRD01000006_1_16 or WKRD01000008_1_60

14. (3R)-3-Hydroxypalmitoyl-[acyl-carrier-protein]:NADP+ oxidoreductase (rxn05336_c0), EC 2.3.1.85, 2.3.1.86
   NADP + R-3-hydroxypalmitoyl-acyl-carrierprotein- <-> H+ + NADPH + 3-oxohexadecanoyl-acp  (cytosol)
   Genes: WKRD01000004_1_93 or WKRD01000006_1_18 or WKRD01000008_1_60

15. (3R)-3-Hydroxyhexanoyl-[acyl-carrier-protein]:NADP+ oxidoreductase (rxn05337_c0), EC 2.3.1.85, 2.3.1.86
   NADP + D-3-Hydroxyhexanoyl-[acp] <-> H+ + NADPH + 3-Oxohexanoyl-[acp]  (cytosol)
   Genes: WKRD01000004_1_93 or WKRD01000006_1_18 or WKRD01000008_1_60

16. (3R)-3-Hydroxydecanoyl-[acyl-carrier-protein]:NADP+ oxidoreductase (rxn05338_c0), EC 2.3.1.85, 2.3.1.86
   H+ + NADPH + 3-oxodecanoyl-acp -> NADP + (R)-3-Hydroxydecanoyl-[acyl-carrier protein]  (cytosol)
   Genes: WKRD01000004_1_93 or WKRD01000006_1_18 or WKRD01000008_1_60

17. (3R)-3-Hydroxybutanoyl-[acyl-carrier-protein] hydro-lyase (rxn05333_c0), EC 2.3.1.85, 2.3.1.86
   (R)-3-Hydroxydecanoyl-[acyl-carrier protein] <-> H2O + (2E)-Decenoyl-[acp]  (cytosol)
   Genes: WKRD01000006_1_18 or WKRD01000008_1_60

18. Decanoyl-[acyl-carrier protein]:malonyl-CoA C-acyltransferase(decarboxylating, oxoacyl- and enoyl-reducing) (rxn05327_c0), EC 1.3.1.9
   H+ + NADH + (2E)-Decenoyl-[acp] -> NAD + Decanoyl-ACP  (cytosol)
   Genes: WKRD01000006_1_16 or WKRD01000008_1_60

19. (3R)-3-Hydroxybutanoyl-[acyl-carrier protein]:NADP+ oxidoreductase (rxn05339_c0), EC 2.3.1.85, 2.3.1.86
   NADP + (R)-3-Hydroxybutanoyl-[acyl-carrier protein] <-> H+ + NADPH + Acetoacetyl-ACP  (cytosol)
   Genes: WKRD01000004_1_93 or WKRD01000006_1_18 or WKRD01000008_1_60

20. (3R)-3-Hydroxydodecanoyl-[acyl-carrier-protein]:NADP+ oxidoreductase (rxn05340_c0), EC 2.3.1.85, 2.3.1.86
   NADP + D-3-Hydroxydodecanoyl-[acp] <-> H+ + NADPH + 3-oxododecanoyl-acp  (cytosol)
   Genes: WKRD01000004_1_93 or WKRD01000006_1_18 or WKRD01000008_1_60

21. (3R)-3-Hydroxyoctanoyl-[acyl-carrier-protein]:NADP+ oxidoreductase (rxn05341_c0), EC 2.3.1.85, 2.3.1.86
   NADP + (R)-3-Hydroxyoctanoyl-[acyl-carrier protein] <-> H+ + NADPH + 3-oxooctanoyl-acp  (cytosol)
   Genes: WKRD01000004_1_93 or WKRD01000006_1_18 or WKRD01000008_1_60

22. (3R)-3-Hydroxytetradecanoyl-[acyl-carrier-protein]:NADP+ oxidoreductase (rxn05342_c0), EC 2.3.1.85, 2.3.1.86
   NADP + HMA <-> H+ + NADPH + 3-oxotetradecanoyl-acp  (cytosol)
   Genes: WKRD01000004_1_93 or WKRD01000006_1_18 or WKRD01000008_1_60

23. 4-methyl-3-oxo-hexanoyl-ACP:NADP+ oxidoreductase (rxn05360_c0), EC 1.1.1.100
   H+ + NADPH + 4-methyl-3-oxo-hexanoyl-ACP <-> NADP + 4-methyl-3-hydroxy-hexanoyl-ACP  (cytosol)
   Genes: WKRD01000004_1_93

24. 6-methyl-3-oxo-octanoyl-ACP:NADP+ oxidoreductase (rxn05364_c0), EC 1.1.1.100
   H+ + NADPH + 6-methyl-3-oxo-octanoyl-ACP <-> NADP + 6-methyl-3-hydroxy-octanoyl-ACP  (cytosol)
   Genes: WKRD01000004_1_93

25. 8-methyl-3-oxo-decanoyl-ACP:NADP+ oxidoreductase (rxn05368_c0), EC 1.1.1.100
   H+ + NADPH + 8-methyl-3-oxo-decanoyl-ACP <-> NADP + 8-methyl-3-hydroxy-decanoyl-ACP  (cytosol)
   Genes: WKRD01000004_1_93

26. 10-methyl-3-oxo-dodecanoyl-ACP:NADP+ oxidoreductase (rxn05372_c0), EC 1.1.1.100
   H+ + NADPH + 10-methyl-3-oxo-dodecanoyl-ACP <-> NADP + 10-methyl-3-hydroxy-dodecanoyl-ACP  (cytosol)
   Genes: WKRD01000004_1_93

27. 12-methyl-3-oxo-tetra-decanoyl-ACP:NADP+ oxidoreductase (rxn05376_c0), EC 1.1.1.100
   H+ + NADPH + 12-methyl-3-oxo-tetra-decanoyl-ACP <-> NADP + 12-methyl-3-hydroxy-tetra-decanoyl-ACP  (cytosol)
   Genes: WKRD01000004_1_93

28. 14-methyl-3-oxo-hexa-decanoyl-ACP:NADP+ oxidoreductase (rxn05380_c0), EC 1.1.1.100
   H+ + NADPH + 14-methyl-3-oxo-hexa-decanoyl-ACP <-> NADP + 14-methyl-3-hydroxy-hexa-decanoyl-ACP  (cytosol)
   Genes: WKRD01000004_1_93

29. 5-methyl-3-oxo-hexanoyl-ACP:NADP+ oxidoreductase (rxn05385_c0), EC 1.1.1.100
   H+ + NADPH + 5-methyl-3-oxo-hexanoyl-ACP <-> NADP + 5-methyl-3-hydroxy-hexanoyl-ACP  (cytosol)
   Genes: WKRD01000004_1_93

30. 7-methyl-3-oxo-octanoyl-ACP:NADP+ oxidoreductase (rxn05389_c0), EC 1.1.1.100
   H+ + NADPH + 7-methyl-3-oxo-octanoyl-ACP <-> NADP + 7-methyl-3-hydroxy-octanoyl-ACP  (cytosol)
   Genes: WKRD01000004_1_93

31. 9-methyl-3-oxo-decanoyl-ACP:NADP+ oxidoreductase (rxn05393_c0), EC 1.1.1.100
   H+ + NADPH + 9-methyl-3-oxo-decanoyl-ACP <-> NADP + 9-methyl-3-hydroxy-decanoyl-ACP  (cytosol)
   Genes: WKRD01000004_1_93

32. 11-methyl-3-oxo-dodecanoyl-ACP:NADP+ oxidoreductase (rxn05397_c0), EC 1.1.1.100
   H+ + NADPH + 11-methyl-3-oxo-dodecanoyl-ACP <-> NADP + 11-methyl-3-hydroxy-dodecanoyl-ACP  (cytosol)
   Genes: WKRD01000004_1_93

33. 13-methyl-3-oxo-tetra-decanoyl-ACP:NADP+ oxidoreductase (rxn05401_c0), EC 1.1.1.100
   H+ + NADPH + 13-methyl-3-oxo-tetra-decanoyl-ACP <-> NADP + 13-methyl-3-hydroxy-tetra-decanoyl-ACP  (cytosol)
   Genes: WKRD01000004_1_93

34. 15-methyl-3-oxo-hexa-decanoyl-ACP:NADP+ oxidoreductase (rxn05405_c0), EC 1.1.1.100
   H+ + NADPH + 15-methyl-3-oxo-hexa-decanoyl-ACP <-> NADP + 15-methyl-3-hydroxy-hexa-decanoyl-ACP  (cytosol)
   Genes: WKRD01000004_1_93

35. 4-methyl-3-oxo-pentanoyl-ACP:NADP+ oxidoreductase (rxn05410_c0), EC 1.1.1.100
   H+ + NADPH + 4-methyl-3-oxo-pentanoyl-ACP <-> NADP + 4-methyl-3-hydroxy-pentanoyl-ACP  (cytosol)
   Genes: WKRD01000004_1_93

36. 6-methyl-3-oxo-heptanoyl-ACP:NADP+ oxidoreductase (rxn05414_c0), EC 1.1.1.100
   H+ + NADPH + 6-methyl-3-oxo-heptanoyl-ACP <-> NADP + 6-methyl-3-hydroxy-heptanoyl-ACP  (cytosol)
   Genes: WKRD01000004_1_93

37. 8-methyl-3-oxo-nonanoyl-ACP:NADP+ oxidoreductase (rxn05418_c0), EC 1.1.1.100
   H+ + NADPH + 8-methyl-3-oxo-nonanoyl-ACP <-> NADP + 8-methyl-3-hydroxy-nonanoyl-ACP  (cytosol)
   Genes: WKRD01000004_1_93

38. 10-methyl-3-oxo-undecanoyl-ACP:NADP+ oxidoreductase (rxn05422_c0), EC 1.1.1.100
   H+ + NADPH + 10-methyl-3-oxo-undecanoyl-ACP <-> NADP + 10-methyl-3-hydroxy-undecanoyl-ACP  (cytosol)
   Genes: WKRD01000004_1_93

39. 12-methyl-3-oxo-tridecanoyl-ACP:NADP+ oxidoreductase (rxn05426_c0), EC 1.1.1.100
   H+ + NADPH + 12-methyl-3-oxo-tridecanoyl-ACP <-> NADP + 12-methyl-3-hydroxy-tridecanoyl-ACP  (cytosol)
   Genes: WKRD01000004_1_93

40. 14-methyl-3-oxo-pentadecanoyl-ACP:NADP+ oxidoreductase (rxn05430_c0), EC 1.1.1.100
   H+ + NADPH + 14-methyl-3-oxo-pentadecanoyl-ACP <-> NADP + 14-methyl-3-hydroxy-pentadecanoyl-ACP  (cytosol)
   Genes: WKRD01000004_1_93

41. 3-Hydroxyoctodecanoyl-ACP:NADP+ oxidoreductase (rxn05461_c0), EC 1.1.1.100
   H+ + NADPH + 3-Oxooctodecanoyl-ACP <-> NADP + 3-Hydroxyoctodecanoyl-ACP  (cytosol)
   Genes: WKRD01000004_1_93

42. acyl-[acyl-carrier-protein]:NAD+ oxidoreductase (rxn05994_c0), EC 1.3.1.9
   H+ + NADH + trans-2,3-Dehydroacyl-[acyl-carrier protein] -> NAD + Acyl-[acyl-carrier protein]  (cytosol)
   Genes: WKRD01000006_1_16

43. (3R)-3-Hydroxypalmitoyl-[acyl-carrier protein] hydro-lyase (rxn06698_c0), EC 4.2.1.59
   R-3-hydroxypalmitoyl-acyl-carrierprotein- <-> H2O + 2-Hexadecenoyl-[acyl-carrier protein]  (cytosol)

44. rxn07579 (rxn07579_c0), EC 1.3.1.9
   H+ + NADH + (2E)-Octadecenoyl-[acp] -> NAD + Stearoyl-[acyl-carrier protein]  (cytosol)
   Genes: WKRD01000006_1_16

45. 3-oxoacyl-[acyl-carrier-protein] reductase (n-C12:1) (rxn07987_c0), EC 1.1.1.100
   H+ + NADPH + 3-oxo-cis-dodec-5-enoyl-[acyl-carrier protein] <-> NADP + (R)-3-hydroxy-cis-dodec-5-enoyl-[acyl-carrier protein]  (cytosol)
   Genes: WKRD01000004_1_93

46. 3-hydroxyacyl-[acyl-carrier-protein] dehydratase (n-C12:1) (rxn07976_c0), EC 4.2.1.59
   (R)-3-hydroxy-cis-dodec-5-enoyl-[acyl-carrier protein] -> H2O + trans-3-cis-5-dodecenoyl-[acyl-carrier protein]  (cytosol)

47. enoyl-[acyl-carrier-protein] reductase (NADH) (n-C12:1) (rxn08386_c0), EC 1.3.1.9
   H+ + NADH + trans-3-cis-5-dodecenoyl-[acyl-carrier protein] <-> NAD + cis-dodec-5-enoyl-[acyl-carrier protein]  (cytosol)
   Genes: WKRD01000006_1_16

48. 3-oxoacyl-[acyl-carrier-protein] reductase (n-C14:1) (rxn07989_c0), EC 1.1.1.100
   H+ + NADPH + 3-oxo-cis-myristol-7-eoyl-[acyl-carrier protein] <-> NADP + (R)-3-hydroxy-cis-myristol-7-eoyl-[acyl-carrier protein]  (cytosol)
   Genes: WKRD01000004_1_93

49. 3-hydroxyacyl-[acyl-carrier-protein] dehydratase (n-C14:1) (rxn07977_c0), EC 4.2.1.59
   (R)-3-hydroxy-cis-myristol-7-eoyl-[acyl-carrier protein] -> H2O + trans-3-cis-7-myristoleoyl-[acyl-carrier protein]  (cytosol)

50. enoyl-[acyl-carrier-protein] reductase (NADH) (n-C14:1) (rxn08390_c0), EC 1.3.1.9
   H+ + NADH + trans-3-cis-7-myristoleoyl-[acyl-carrier protein] <-> NAD + Tetradecenoyl-ACP  (cytosol)
   Genes: WKRD01000006_1_16

51. 3-oxoacyl-[acyl-carrier-protein] reductase (n-C16:1) (rxn07991_c0), EC 1.1.1.100
   H+ + NADPH + 3-oxo-cis-palm-9-eoyl-[acyl-carrier protein] <-> NADP + (R)-3-hydroxy-cis-palm-9-eoyl-[acyl-carrier protein]  (cytosol)
   Genes: WKRD01000004_1_93

52. 3-hydroxyacyl-[acyl-carrier-protein] dehydratase (n-C16:1) (rxn07978_c0), EC 4.2.1.59
   (R)-3-hydroxy-cis-palm-9-eoyl-[acyl-carrier protein] -> H2O + trans-3-cis-9-palmitoleoyl-[acyl-carrier protein]  (cytosol)

53. enoyl-[acyl-carrier-protein] reductase (NADH) (n-C16:1) (rxn08394_c0), EC 1.3.1.9
   H+ + NADH + trans-3-cis-9-palmitoleoyl-[acyl-carrier protein] <-> NAD + Hexadecenoyl-ACP  (cytosol)
   Genes: WKRD01000006_1_16

54. 3-oxoacyl-[acyl-carrier-protein] reductase (n-C18:0) (rxn07992_c0), EC 1.1.1.100
   H+ + NADPH + 3-Oxooctadecanoyl-[acyl-carrier protein] <-> NADP + R-3-Hydroxyoctadecanoyl-acyl-carrierprotein-  (cytosol)
   Genes: WKRD01000004_1_93

55. 3-hydroxyacyl-[acyl-carrier-protein] dehydratase (n-C18:0) (rxn07979_c0), EC 4.2.1.59
   R-3-Hydroxyoctadecanoyl-acyl-carrierprotein- -> H2O + trans-octadec-2-enoyl-[acyl-carrier protein]  (cytosol)

56. 3-oxoacyl-[acyl-carrier-protein] reductase (n-C18:1) (rxn07993_c0), EC 1.1.1.100
   H+ + NADPH + 3-oxo-cis-vacc-11-enoyl-[acyl-carrier protein] <-> NADP + (R)-3-hydroxy-cis-vacc-11-enoyl-[acyl-carrier protein]  (cytosol)
   Genes: WKRD01000004_1_93

57. 3-hydroxyacyl-[acyl-carrier-protein] dehydratase (n-C18:1) (rxn07980_c0), EC 4.2.1.59
   (R)-3-hydroxy-cis-vacc-11-enoyl-[acyl-carrier protein] -> H2O + trans-3-cis-11-vacceoyl-[acyl-carrier protein]  (cytosol)

58. enoyl-[acyl-carrier-protein] reductase (NADH) (n-C18:1) (rxn08398_c0), EC 1.3.1.9
   H+ + NADH + trans-3-cis-11-vacceoyl-[acyl-carrier protein] <-> NAD + Octadecenoyl-ACP  (cytosol)
   Genes: WKRD01000006_1_16